Generated by homology with MetaCyc database (JunGeng/Microbiota-D3), a genome-scale metabolic model of Coprobacillus cateniformis: subsystems with one or two reactions (part 4 of 4)

glutathione-mediated detoxification II
- S-Substituted-L-Cysteines + H2O → ammonium + pyruvate + Thiols in the system. cysteine conjugate beta-lyase;L-cysteine-S-conjugate thiol-lyase (deaminating pyruvate-forming);cysteine-S-conjugate beta-lyase;cystein-S-conjugate beta-lyase (EC 4.4.1.13), encoded by HMPREF0273_RS0107035 [WP_008787457.1].

L-selenocysteine biosynthesis I (bacteria)
- ATP + L-serine + ALA-tRNAs → AMP + L-seryl-SEC-tRNAs + diphosphate in the system. seryl-tRNAsec synthetase;L-serine:tRNASec ligase (AMP-forming) (EC 6.1.1.11), encoded by serS [WP_008789041.1].

L-selenocysteine biosynthesis II (archaea and eukaryotes)
- ATP + L-serine + ALA-tRNAs → AMP + L-seryl-SEC-tRNAs + diphosphate in the system. seryl-tRNAsec synthetase;L-serine:tRNASec ligase (AMP-forming) (EC 6.1.1.11), encoded by serS [WP_008789041.1].

gamma-glutamyl cycle
- L-cysteinylglycine + H2O → L-cysteine + glycine in the system. cysteinylglycine dipeptidase;Cys-Gly metallodipeptidase (EC 3.4.13.18), encoded by pepD [WP_008789594.1].

glutathione degradation (DUG pathway - yeast)
- L-cysteinylglycine + H2O → L-cysteine + glycine in the system. cysteinylglycine dipeptidase;Cys-Gly metallodipeptidase (EC 3.4.13.18), encoded by pepD [WP_008789594.1].

glutaminyl-tRNAgln biosynthesis via transamidation
- ATP + GLN-tRNAs + L-glutamate → AMP + L-glutamyl-tRNAGln + diphosphate in the system. glutamyl-tRNAGln synthetase (EC 6.1.1.24), encoded by gltX [WP_008787490.1] or gltX [WP_008789231.1].
- ATP + L-glutamine + L-glutamyl-tRNAGln + H2O → ADP + Charged-GLN-tRNAs + L-glutamate + H+ + phosphate in the system. aspartyl-tRNAAsn amidotransferase;glutamyl-tRNA(Gln) amidotransferase;glutamyl-tRNAGln amidotransferase (EC 6.3.5.7), encoded by gatA [WP_008789530.1] or gatB [WP_008789531.1].

alpha-diglucosyldiacylglycerol biosynthesis
- UDP-alpha-D-glucose + 1,2-Diacyl-sn-glycerol → 1,2-Diacyl-3-O-(alpha-D-glucopyranosyl)-sn-glycerol + H+ + UDP in the system. 1,2-diacylglycerol 3-alpha-glucosyltransferase;alpha-monoglucosyldiacylglycerol synthase (EC 2.4.1.337), encoded by HMPREF0273_RS0103330 [WP_008790549.1].

cis-zeatin biosynthesis
- dimethylallyl diphosphate + 16S -rRNA adenine → 2-methylthio-N-dimethylallyladenosine37 in tRNA + diphosphate in the system. tRNA dimethylallyltransferase (EC 2.5.1.75), encoded by WP_117599082.1.

indole-3-acetate activation I
- indole-3-acetyl-L-alanine + H2O → (indol-3-yl)acetate + L-alanine in the system. indole-3-acetyl-L-alanine hydrolase, encoded by WP_117769084.1.

queuosine biosynthesis
- preQ1 + 16S rRNA guanine → guanine + a 7-aminomethyl-7-deazaguanine at position 34 of a tRNA containing GUN anticodon in the system. tRNA-guanine transglycosylase (EC 2.4.2.29), encoded by tgt [WP_008788914.1].
- S-Adenosyl-L-methionine + a 7-aminomethyl-7-deazaguanine at position 34 of a tRNA containing GUN anticodon → adenine + L-methionine + H+ + a tRNA epoxyqueuosine in the system. tRNA preQ134 S-adenosylmethionine ribosyltransferase-isomerase (EC 2.4.99.17), encoded by queA [WP_008788915.1].

L-homomethionine biosynthesis
- 5-(methylsulfanyl)-2-oxopentanoate + Amino-Acids-20 ⇌ 2-Oxo-carboxylates + L-homomethionine in the system. 2-oxo-5-methylthiopentanoate aminotransferase, encoded by HMPREF0273_RS0102315 [WP_008789891.1].

peptidoglycan cross-bridge biosynthesis II (E. faecium)
- ammonium + ATP + ditrans,octacis-undecaprenyldiphospho-N-acetyl-(N-acetylglucosaminyl)muramoyl-L-alanyl-gamma-D-isoglutaminyl-N-(beta-D-asparatyl)-L-lysyl-D-alanyl-D-alanine → AMP + ditrans,octacis-undecaprenyldiphospho-N-acetyl-(N-acetylglucosaminyl)muramoyl-L-alanyl-gamma-D-isoglutaminyl-N-(beta-D-asparaginyl)-L-lysyl-D-alanyl-D-alanine + diphosphate + H+ in the system. asparagine synthase, encoded by asnB [WP_017144088.1].

L-lysine biosynthesis IV
- 2-oxoglutarate + L-2-aminoadipate ⇌ 2-oxoadipate + L-glutamate in the system. 2-aminoadipatee:2-oxoglutarate aminotransferase;2-aminoadipate-2-oxoglutarate aminotransferase;L-2-aminoadipate aminotransferase;alpha-aminoadipate aminotransferase (EC 2.6.1.39), encoded by HMPREF0273_RS0105700 [WP_008787707.1].

L-lysine degradation II (L-pipecolate pathway)
- 2-oxoglutarate + L-2-aminoadipate ⇌ 2-oxoadipate + L-glutamate in the system. 2-aminoadipatee:2-oxoglutarate aminotransferase;2-aminoadipate-2-oxoglutarate aminotransferase;L-2-aminoadipate aminotransferase;alpha-aminoadipate aminotransferase (EC 2.6.1.39), encoded by HMPREF0273_RS0105700 [WP_008787707.1].

L-lysine degradation V
- 2-oxoglutarate + L-2-aminoadipate ⇌ 2-oxoadipate + L-glutamate in the system. 2-aminoadipatee:2-oxoglutarate aminotransferase;2-aminoadipate-2-oxoglutarate aminotransferase;L-2-aminoadipate aminotransferase;alpha-aminoadipate aminotransferase (EC 2.6.1.39), encoded by HMPREF0273_RS0105700 [WP_008787707.1].

L-lysine degradation XI (mammalian)
- 2-oxoglutarate + L-2-aminoadipate ⇌ 2-oxoadipate + L-glutamate in the system. 2-aminoadipatee:2-oxoglutarate aminotransferase;2-aminoadipate-2-oxoglutarate aminotransferase;L-2-aminoadipate aminotransferase;alpha-aminoadipate aminotransferase (EC 2.6.1.39), encoded by HMPREF0273_RS0105700 [WP_008787707.1].

fructose degradation
- ATP + beta-D-fructofuranose 1-phosphate → ADP + beta-D-fructose 1,6-bisphosphate + H+ in the system. 1-phosphofructokinase (EC 2.7.1.56), encoded by WP_117769111.1.

pyruvate fermentation to acetate V
- CoA + NAD+ + pyruvate → acetyl-CoA + CO2 + NADH in the system. pyruvate dehydrogenase, encoded by HMPREF0273_RS0103800 [WP_008790497.1].

superpathway of glycolysis, pyruvate dehydrogenase, TCA, and glyoxylate bypass
- CoA + NAD+ + pyruvate → acetyl-CoA + CO2 + NADH in the system. pyruvate dehydrogenase, encoded by HMPREF0273_RS0103800 [WP_008790497.1].

ATP biosynthesis
- ATP + H2O ⇌ ADP + H+ + phosphate in the system. ATP synthase;H+-translocating V-ATPase;ATP hydrolase (EC 7.1.2.2), encoded by HMPREF0273_RS0107235 [WP_008787417.1] or atpD [WP_008788983.1] or atpG [WP_008788984.1] or atpA [WP_017144010.1].

adenosylcobalamin salvage from cobalamin
- 2 CPD-20904 + Reduced-Flavoproteins → 2 CPD-20905 + Oxidized-Flavoproteins + 2 H+ in the system. cob(II)alamin reductase, encoded by HMPREF0273_RS0103785 [WP_008790494.1].

cobalamin salvage (eukaryotic)
- 2 CPD-20904 + Reduced-Flavoproteins → 2 CPD-20905 + Oxidized-Flavoproteins + 2 H+ in the system. cob(II)alamin reductase, encoded by HMPREF0273_RS0103785 [WP_008790494.1].

methylglyoxal degradation IV
- methylglyoxal + NADPH + H+ → (S)-lactaldehyde + NADP+ in the system. NADPH-dependent methylglyoxal reductase;methylglyoxal reductase (NADPH-dependent) (EC 1.1.1.283), encoded by HMPREF0273_RS0115330 [WP_008788273.1] or HMPREF0273_RS0115340 [WP_008788275.1] or WP_054325557.1.

methylglyoxal degradation V
- methylglyoxal + NADPH + H+ → (S)-lactaldehyde + NADP+ in the system. NADPH-dependent methylglyoxal reductase;methylglyoxal reductase (NADPH-dependent) (EC 1.1.1.283), encoded by HMPREF0273_RS0115330 [WP_008788273.1] or HMPREF0273_RS0115340 [WP_008788275.1] or WP_054325557.1.

L-tryptophan degradation VIII (to tryptophol)
- (indol-3-yl)acetaldehyde + NADH + H+ → indole-3-ethanol + NAD+ in the system. indole-3-ethanol dehydrogenase;indole-3-ethanol:NAD+ oxidoreductase (EC 1.1.1.190), encoded by HMPREF0273_RS0115045 [WP_017144145.1].

UDP-N-acetyl-alpha-D-galactosaminuronate biosynthesis
- 2 NAD+ + UDP-N-acetyl-alpha-D-glucosamine + H2O → 2 NADH + 3 H+ + UDP-N-acetyl-alpha-D-glucosaminouronate in the system. UDP-N-acetyl-alpha-D-glucosamine 6-dehydrogenase;UDP-N-acetylglucosamine 6-dehydrogenase (EC 1.1.1.136), encoded by WP_054690411.1.

phosalacine biosynthesis
- acetyl-CoA + demethyl-L-phosphinothricin → CoA + N-acetyldemethyl-L-phosphinothricin + H+ in the system. demethyl-phosphinothricin N-acetyltransferase (EC 2.3.1.183), encoded by HMPREF0273_RS0114770 [WP_008788159.1]. PMID 19516340.

phosphinothricin tripeptide biosynthesis
- acetyl-CoA + demethyl-L-phosphinothricin → CoA + N-acetyldemethyl-L-phosphinothricin + H+ in the system. demethyl-phosphinothricin N-acetyltransferase (EC 2.3.1.183), encoded by HMPREF0273_RS0114770 [WP_008788159.1]. PMID 19516340.

alginate biosynthesis II (bacterial)
- →. acetyl donor transporter, encoded by HMPREF0273_RS0107605 [WP_008787341.1] or WP_117769107.1.

zerumbone biosynthesis
- 10-hydroxy-alpha-humulene + NAD+ → zerumbone + NADH + H+ in the system. zerumbone synthase (EC 1.1.1.326), encoded by HMPREF0273_RS0108350 [WP_008787194.1].

jasmonoyl-L-isoleucine inactivation
- (+)-7-epi-12-hydroxyjasmonoyl-L-isoleucine + H2O → cis-tuberonic acid + L-isoleucine in the system. 12-hydroxyjasmonoyl-L-isoleucine hydrolase (EC 3.5.1.127), encoded by WP_117769084.1.

5,6-dimethylbenzimidazole biosynthesis I (aerobic)
- ATP + riboflavin → ADP + FMN + H+ in the system. riboflavin kinase (EC 2.7.1.26), encoded by HMPREF0273_RS0100425 [WP_008789522.1].

roseoflavin biosynthesis
- ATP + riboflavin → ADP + FMN + H+ in the system. riboflavin kinase (EC 2.7.1.26), encoded by HMPREF0273_RS0100425 [WP_008789522.1].

6-methylpretetramide biosynthesis
- ATP + L-glutamine + malonyl-CoA + H2O → AMP + malonamoyl-CoA + L-glutamate + diphosphate + H+ in the system. malonamoyl-CoA synthetase, encoded by asnB [WP_008787432.1].

oleandomycin activation/inactivation
- ATP + H2O → ADP + H+ + phosphate in the system. glucosyl-oleandomycin-exporting ATPase (EC 7.6.2.2), encoded by abc-f [WP_008790821.1] or HMPREF0273_RS0106565 [WP_017143896.1] or WP_054688991.1.

xanthine and xanthosine salvage
- phosphate + xanthosine → alpha-D-ribose-1-phosphate + xanthine in the system. xanthosine phosphorylase;purine nucleoside phosphorylase (EC 2.4.2.1), encoded by HMPREF0273_RS0106425 [WP_008787570.1]. PMID 11337031, 12180982.

pyrimidine nucleobases salvage I
- 5-phospho-alpha-D-ribose 1-diphosphate + uracil → diphosphate + UMP in the system. uracil phosphoribosyltransferase (EC 2.4.2.9), encoded by upp [WP_008788992.1].

UDP-alpha-D-galactose biosynthesis
- UDP-alpha-D-glucose ⇌ UDP-alpha-D-galactose in the system. UDP-glucose 4-epimerase;UDP-galactose 4-epimerase;UDP-D-glucose/UDP-D-galactose 4-epimerase;UDP-glucose-4-epimerase (EC 5.1.3.2), encoded by galE [WP_008787524.1].

colanic acid building blocks biosynthesis
- UDP-alpha-D-glucose ⇌ UDP-alpha-D-galactose in the system. UDP-glucose 4-epimerase;UDP-galactose 4-epimerase;UDP-D-glucose/UDP-D-galactose 4-epimerase;UDP-glucose-4-epimerase (EC 5.1.3.2), encoded by galE [WP_008787524.1].

UDP-N-acetyl-D-galactosamine biosynthesis I
- UDP-N-acetyl-alpha-D-glucosamine ⇌ UDP-N-acetyl-alpha-D-galactosamine in the system. UDP-N-acetylglucosamine C4-epimerase;UDP-N-acetylgalactosamine 4-epimerase;UDP-N-acetylglucosamine 4-epimerase;UDP-N-acetylglucosamine 4'-epimerase;UDP-N-acetyl-glucosamine 4-epimerase (EC 5.1.3.7), encoded by galE [WP_008787524.1].

pentose phosphate pathway (oxidative branch) II
- hexulose 6-phosphate ⇌ beta-D-fructofuranose 6-phosphate in the system. 6-phospho-3-hexuloisomerase (EC 5.3.1.27), encoded by hxlB [WP_008788379.1].
- hexulose 6-phosphate ⇌ formaldehyde + D-ribulose 5-phosphate in the system. hexulose-6-phosphate synthase;3-hexulose-6-phosphate formaldehyde lyase (EC 4.1.2.43), encoded by hxlB [WP_008788379.1].

sucrose degradation V (sucrose alpha-glucosidase)
- D-glyceraldehyde 3-phosphate ⇌ glycerone phosphate in the system. triose phosphate isomerase;D-glyceraldehyde-3-phosphate aldose-ketose-isomerase;triosephosphate isomerase;triose-phosphate isomerase (EC 5.3.1.1), encoded by tpiA [WP_008790065.1].

Methanobacterium thermoautotrophicum biosynthetic metabolism
- ATP + hydrogencarbonate + pyruvate → ADP + oxaloacetate + H+ + phosphate in the system. pyruvate carboxylase (EC 6.4.1.1), encoded by accC [WP_008788292.1].

L-arginine degradation VI (arginase 2 pathway)
- (S)-1-pyrroline-5-carboxylate + NADH-P-OR-NOP + 2 H+ → NAD(P)+ + L-proline in the system. pyrroline-5-carboxylate reductase;PCA reductase (EC 1.5.1.2), encoded by proC [WP_008790411.1].

L-ornithine degradation II (Stickland reaction)
- (S)-1-pyrroline-5-carboxylate + NADH-P-OR-NOP + 2 H+ → NAD(P)+ + L-proline in the system. pyrroline-5-carboxylate reductase;PCA reductase (EC 1.5.1.2), encoded by proC [WP_008790411.1].

L-proline biosynthesis II (from arginine)
- (S)-1-pyrroline-5-carboxylate + NADH-P-OR-NOP + 2 H+ → NAD(P)+ + L-proline in the system. pyrroline-5-carboxylate reductase;PCA reductase (EC 1.5.1.2), encoded by proC [WP_008790411.1].
- carbamoyl phosphate + L-ornithine ⇌ L-citrulline + H+ + phosphate in the system. L-ornithine carbamoyltransferase;ornithine carbamoyltransferase, catabolic (EC 2.1.3.3), encoded by argF [WP_008789173.1].

4-amino-2-methyl-5-diphosphomethylpyrimidine biosynthesis
- 4-amino-2-methyl-5-(phosphooxymethyl)pyrimidine + ATP → ADP + 4-amino-2-methyl-5-(diphosphooxymethyl)pyrimidine in the system. 4-amino-2-methyl-5-phosphomethylpyrimidine kinase;HMP-P kinase;4-amino-2-methyl-5-hydroxymethylpyrimidine phosphate kinase;hydroxymethylpyrimidine phosphate (HMP-P) kinase (EC 2.7.4.7), encoded by WP_117769024.1.

4-amino-2-methyl-5-diphosphomethylpyrimidine biosynthesis (yeast)
- 4-amino-2-methyl-5-(phosphooxymethyl)pyrimidine + ATP → ADP + 4-amino-2-methyl-5-(diphosphooxymethyl)pyrimidine in the system. 4-amino-2-methyl-5-phosphomethylpyrimidine kinase;HMP-P kinase;4-amino-2-methyl-5-hydroxymethylpyrimidine phosphate kinase;hydroxymethylpyrimidine phosphate (HMP-P) kinase (EC 2.7.4.7), encoded by WP_117769024.1.
- 5-phospho-beta-D-ribosylamine + L-glutamate + diphosphate ⇌ L-glutamine + 5-phospho-alpha-D-ribose 1-diphosphate + H2O in the system. amidophosphoribosyltransferase;phosphoribosylpyrophosphate amidotransferase (EC 2.4.2.14), encoded by HMPREF0273_RS0111240 [WP_008789201.1] or purF [WP_017143733.1].

hydroxymethylpyrimidine salvage
- ATP + 4-amino-2-methyl-5-pyrimidinemethanol → ADP + 4-amino-2-methyl-5-(phosphooxymethyl)pyrimidine + H+ in the system. HMP kinase;4-amino-2-methyl-5-hydroxymethylpyrimidine kinase;hydroxymethylpyrimidine (HMP) kinase (EC 2.7.1.49), encoded by WP_117769024.1.
- 4-amino-2-methyl-5-(phosphooxymethyl)pyrimidine + ATP → ADP + 4-amino-2-methyl-5-(diphosphooxymethyl)pyrimidine in the system. 4-amino-2-methyl-5-phosphomethylpyrimidine kinase;HMP-P kinase;4-amino-2-methyl-5-hydroxymethylpyrimidine phosphate kinase;hydroxymethylpyrimidine phosphate (HMP-P) kinase (EC 2.7.4.7), encoded by WP_117769024.1.

(S)-propane-1,2-diol degradation
- propanoyl-CoA + phosphate ⇌ CoA + propanoyl phosphate in the system. phosphate propionyltransferase;phosphate propanoyltransferase (EC 2.3.1.222), encoded by pduL [WP_008790532.1]. PMID 17158662.

L-cysteine biosynthesis IX (Trichomonas vaginalis)
- 2-oxoglutarate + 3-phospho-L-serine ⇌ 3-phosphooxypyruvate + L-glutamate in the system. phosphoserine transaminase;phosphoserine aminotransferase;3-phosphoserine aminotransferase (EC 2.6.1.52), encoded by serC [WP_008788896.1].
- 3-phospho-D-glycerate + NAD+ ⇌ 3-phosphooxypyruvate + NADH + H+ in the system. D-3-phosphoglycerate dehydrogenase (EC 1.1.1.95), encoded by HMPREF0273_RS0109645 [WP_008788895.1].

L-serine biosynthesis I
- 2-oxoglutarate + 3-phospho-L-serine ⇌ 3-phosphooxypyruvate + L-glutamate in the system. phosphoserine transaminase;phosphoserine aminotransferase;3-phosphoserine aminotransferase (EC 2.6.1.52), encoded by serC [WP_008788896.1].
- 3-phospho-D-glycerate + NAD+ ⇌ 3-phosphooxypyruvate + NADH + H+ in the system. D-3-phosphoglycerate dehydrogenase (EC 1.1.1.95), encoded by HMPREF0273_RS0109645 [WP_008788895.1].

PRPP biosynthesis
- ATP + ribose-5-phosphate ⇌ AMP + H+ + 5-phospho-alpha-D-ribose 1-diphosphate in the system. ribose-phosphate pyrophosphokinase;ribose-phosphate diphosphokinase (EC 2.7.6.1), encoded by HMPREF0273_RS0109880 [WP_008788941.1].

L-threonine degradation V
- L-threonine → 2-oxobutanoate + ammonium in the system. L-threonine ammonia-lyase;threonine deaminase;threonine dehydratase;L-threonine deaminase (EC 4.3.1.19), encoded by ilvA [WP_017144053.1].

thiamine salvage II
- ATP + 5-(2-hydroxyethyl)-4-methylthiazole → ADP + H+ + 4-methyl-5-(2-phosphooxyethyl)thiazole in the system. hydroxyethylthiazole kinase (EC 2.7.1.50), encoded by WP_054325169.1.
- 4-amino-2-methyl-5-(diphosphooxymethyl)pyrimidine + H+ + 4-methyl-5-(2-phosphooxyethyl)thiazole → diphosphate + thiamine phosphate in the system. TMP diphosphorylase;thiamine-phosphate diphosphorylase;thiamine monophosphate pyrophosphorylase;thiamine phosphate synthase (EC 2.5.1.3), encoded by WP_117769024.1.

thiamine diphosphate biosynthesis IV (eukaryotes)
- 4-amino-2-methyl-5-(diphosphooxymethyl)pyrimidine + H+ + 4-methyl-5-(2-phosphooxyethyl)thiazole → diphosphate + thiamine phosphate in the system. TMP diphosphorylase;thiamine-phosphate diphosphorylase;thiamine monophosphate pyrophosphorylase;thiamine phosphate synthase (EC 2.5.1.3), encoded by WP_117769024.1.

L-phenylalanine biosynthesis III (cytosolic, plants)
- prephenate + H+ ⇌ CO2 + 3-phenyl-2-oxopropanoate + H2O in the system. prephenate dehydratase (EC 4.2.1.51), encoded by pheA [WP_008788224.1].

D-galactosamine and N-acetyl-D-galactosamine degradation
- ATP + D-tagatofuranose 6-phosphate → ADP + H+ + D-tagatofuranose 1,6-bisphosphate in the system. 6-phosphotagatose kinase;D-tagatose-6-phosphate kinase (EC 2.7.1.144), encoded by pfkB [WP_008787638.1] or pfkA [WP_008788244.1] or WP_117768884.1.
- D-tagatofuranose 1,6-bisphosphate → glycerone phosphate + D-glyceraldehyde 3-phosphate in the system. tagatose-1,6-bisphosphate aldolase;D-tagatose-1,6-bisphosphate aldolase;D-tagatose-1,6-diphosphate aldolase (EC 4.1.2.40), encoded by fba [WP_008787639.1] or HMPREF0273_RS0117860 [WP_008788763.1] or WP_117769124.1.

N-acetyl-D-galactosamine degradation
- ATP + D-tagatofuranose 6-phosphate → ADP + H+ + D-tagatofuranose 1,6-bisphosphate in the system. 6-phosphotagatose kinase;D-tagatose-6-phosphate kinase (EC 2.7.1.144), encoded by pfkB [WP_008787638.1] or pfkA [WP_008788244.1] or WP_117768884.1.
- D-tagatofuranose 1,6-bisphosphate → glycerone phosphate + D-glyceraldehyde 3-phosphate in the system. tagatose-1,6-bisphosphate aldolase;D-tagatose-1,6-bisphosphate aldolase;D-tagatose-1,6-diphosphate aldolase (EC 4.1.2.40), encoded by fba [WP_008787639.1] or HMPREF0273_RS0117860 [WP_008788763.1] or WP_117769124.1.

chitin biosynthesis
- alpha-D-glucopyranose 1-phosphate ⇌ D-glucose-6-phosphate in the system. phosphoglucomutase;alpha-phosphoglucomutase (EC 5.4.2.2), encoded by WP_117768927.1.
- D-glucose-6-phosphate ⇌ beta-D-fructofuranose 6-phosphate in the system. phosphohexose isomerase;phosphoglucose isomerase;glucose-6-phosphate isomerase;Glucose-6-phosphate isomerase;glucose 6-phosphate isomerase (EC 5.3.1.9), encoded by HMPREF0273_RS0113305 [WP_008790032.1] or WP_054325396.1.

glycogen biosynthesis III (from alpha-maltose 1-phosphate)
- alpha-D-glucopyranose 1-phosphate ⇌ D-glucose-6-phosphate in the system. phosphoglucomutase;alpha-phosphoglucomutase (EC 5.4.2.2), encoded by WP_117768927.1.

glycogen degradation II
- alpha-D-glucopyranose 1-phosphate ⇌ D-glucose-6-phosphate in the system. phosphoglucomutase;alpha-phosphoglucomutase (EC 5.4.2.2), encoded by WP_117768927.1.

starch degradation III
- alpha-D-glucopyranose 1-phosphate ⇌ D-glucose-6-phosphate in the system. phosphoglucomutase;alpha-phosphoglucomutase (EC 5.4.2.2), encoded by WP_117768927.1.

starch degradation V
- alpha-D-glucopyranose 1-phosphate ⇌ D-glucose-6-phosphate in the system. phosphoglucomutase;alpha-phosphoglucomutase (EC 5.4.2.2), encoded by WP_117768927.1.

cardiolipin biosynthesis II
- CDP-DAG + sn-glycerol 3-phosphate → CMP + 1-(3-sn-phosphatidyl)-sn-glycerol 3-phosphate + H+ in the system. CDP-diacylglycerol glycerol-3-phosphate 3-phosphatidyltransferase;phosphatidylglycerophosphate synthase;CDP-diacylglycerol--glycerol-3-phosphate 3-phosphatidyltransferase;phosphatidylglycerolphosphate synthase (EC 2.7.8.5), encoded by pgsA [WP_008788838.1].

cardiolipin biosynthesis III
- CDP-DAG + sn-glycerol 3-phosphate → CMP + 1-(3-sn-phosphatidyl)-sn-glycerol 3-phosphate + H+ in the system. CDP-diacylglycerol glycerol-3-phosphate 3-phosphatidyltransferase;phosphatidylglycerophosphate synthase;CDP-diacylglycerol--glycerol-3-phosphate 3-phosphatidyltransferase;phosphatidylglycerolphosphate synthase (EC 2.7.8.5), encoded by pgsA [WP_008788838.1].

phosphatidylglycerol biosynthesis I (plastidic)
- CDP-DAG + sn-glycerol 3-phosphate → CMP + 1-(3-sn-phosphatidyl)-sn-glycerol 3-phosphate + H+ in the system. CDP-diacylglycerol glycerol-3-phosphate 3-phosphatidyltransferase;phosphatidylglycerophosphate synthase;CDP-diacylglycerol--glycerol-3-phosphate 3-phosphatidyltransferase;phosphatidylglycerolphosphate synthase (EC 2.7.8.5), encoded by pgsA [WP_008788838.1].

phosphatidylglycerol biosynthesis II (non-plastidic)
- CDP-DAG + sn-glycerol 3-phosphate → CMP + 1-(3-sn-phosphatidyl)-sn-glycerol 3-phosphate + H+ in the system. CDP-diacylglycerol glycerol-3-phosphate 3-phosphatidyltransferase;phosphatidylglycerophosphate synthase;CDP-diacylglycerol--glycerol-3-phosphate 3-phosphatidyltransferase;phosphatidylglycerolphosphate synthase (EC 2.7.8.5), encoded by pgsA [WP_008788838.1].

sulfoacetaldehyde degradation I
- acetyl-CoA + phosphate ⇌ acetyl phosphate + CoA in the system. phosphate acetyltransferase;phosphotransacetylase (EC 2.3.1.8), encoded by pduL [WP_008790532.1].

sulfolactate degradation II
- acetyl-CoA + phosphate ⇌ acetyl phosphate + CoA in the system. phosphate acetyltransferase;phosphotransacetylase (EC 2.3.1.8), encoded by pduL [WP_008790532.1].

1,5-anhydrofructose degradation
- D-glucose-6-phosphate ⇌ beta-D-fructofuranose 6-phosphate in the system. phosphohexose isomerase;phosphoglucose isomerase;glucose-6-phosphate isomerase;Glucose-6-phosphate isomerase;glucose 6-phosphate isomerase (EC 5.3.1.9), encoded by HMPREF0273_RS0113305 [WP_008790032.1] or WP_054325396.1.

D-sorbitol biosynthesis I
- D-glucose-6-phosphate ⇌ beta-D-fructofuranose 6-phosphate in the system. phosphohexose isomerase;phosphoglucose isomerase;glucose-6-phosphate isomerase;Glucose-6-phosphate isomerase;glucose 6-phosphate isomerase (EC 5.3.1.9), encoded by HMPREF0273_RS0113305 [WP_008790032.1] or WP_054325396.1.

GDP-mannose biosynthesis
- D-glucose-6-phosphate ⇌ beta-D-fructofuranose 6-phosphate in the system. phosphohexose isomerase;phosphoglucose isomerase;glucose-6-phosphate isomerase;Glucose-6-phosphate isomerase;glucose 6-phosphate isomerase (EC 5.3.1.9), encoded by HMPREF0273_RS0113305 [WP_008790032.1] or WP_054325396.1.

sucrose biosynthesis III
- D-glucose-6-phosphate ⇌ beta-D-fructofuranose 6-phosphate in the system. phosphohexose isomerase;phosphoglucose isomerase;glucose-6-phosphate isomerase;Glucose-6-phosphate isomerase;glucose 6-phosphate isomerase (EC 5.3.1.9), encoded by HMPREF0273_RS0113305 [WP_008790032.1] or WP_054325396.1.

CMP-diacetamido-8-epilegionaminic acid biosynthesis
- UDP-2,4-diacetamido-2,4,6-trideoxy-beta-L-idopyranose ⇌ UDP-2,4-diacetamido-2,4,6-trideoxy-beta-L-gulopyranose in the system. UDP-2,4-diacetamido-2,4,6-trideoxy-beta-L-idopyranose C2-epimerase, encoded by WP_054690372.1.
- UDP-2,4-diacetamido-2,4,6-trideoxy-beta-L-gulopyranose + H2O → 2,4-diacetamido-2,4,6-trideoxy-beta-L-gulopyranose + H+ + UDP in the system. UDP-2,4-diacetamido-2,4,6-trideoxy-beta-L-gulopyranose hydrolase, encoded by WP_117769196.1.

D-cycloserine biosynthesis
- acetyl-CoA + L-serine → O-acetyl-L-serine + CoA in the system. serine acetyltransferase;serine O-acetyltransferase (EC 2.3.1.30), encoded by epsC [WP_008788164.1].

L-cysteine biosynthesis VII (from S-sulfo-L-cysteine)
- acetyl-CoA + L-serine → O-acetyl-L-serine + CoA in the system. serine acetyltransferase;serine O-acetyltransferase (EC 2.3.1.30), encoded by epsC [WP_008788164.1].

seleno-amino acid biosynthesis (plants)
- acetyl-CoA + L-serine → O-acetyl-L-serine + CoA in the system. serine acetyltransferase;serine O-acetyltransferase (EC 2.3.1.30), encoded by epsC [WP_008788164.1].

L-citrulline degradation
- carbamoyl phosphate + L-ornithine ⇌ L-citrulline + H+ + phosphate in the system. L-ornithine carbamoyltransferase;ornithine carbamoyltransferase, catabolic (EC 2.1.3.3), encoded by argF [WP_008789173.1].

2'-deoxymugineic acid phytosiderophore biosynthesis
- ATP + L-methionine + H2O → diphosphate + phosphate + S-Adenosyl-L-methionine in the system. methionine adenosyltransferase;S-adenosylmethionine synthetase;S-adenosylmethionine synthase (EC 2.5.1.6), encoded by metK [WP_008790592.1].

L-methionine degradation I (to L-homocysteine)
- ATP + L-methionine + H2O → diphosphate + phosphate + S-Adenosyl-L-methionine in the system. methionine adenosyltransferase;S-adenosylmethionine synthetase;S-adenosylmethionine synthase (EC 2.5.1.6), encoded by metK [WP_008790592.1].

S-adenosyl-L-methionine biosynthesis
- ATP + L-methionine + H2O → diphosphate + phosphate + S-Adenosyl-L-methionine in the system. methionine adenosyltransferase;S-adenosylmethionine synthetase;S-adenosylmethionine synthase (EC 2.5.1.6), encoded by metK [WP_008790592.1].

ethylene biosynthesis I (plants)
- ATP + L-methionine + H2O → diphosphate + phosphate + S-Adenosyl-L-methionine in the system. methionine adenosyltransferase;S-adenosylmethionine synthetase;S-adenosylmethionine synthase (EC 2.5.1.6), encoded by metK [WP_008790592.1].

aliphatic glucosinolate biosynthesis, side chain elongation cycle
- Amino-Acids-20 + 6-(methylsulfanyl)-2-oxohexanoate ⇌ 2-Oxo-carboxylates + L-dihomomethionine in the system. 2-oxo-6-methylthiohexanoate aminotransferase, encoded by HMPREF0273_RS0102315 [WP_008789891.1].

N-acetylneuraminate and N-acetylmannosamine degradation I
- N-acetyl-D-mannosamine 6-phosphate ⇌ N-Acetyl-D-glucosamine 6-phosphate in the system. N-acetylmannosamine-6-phosphate 2-epimerase (EC 5.1.3.9), encoded by HMPREF0273_RS0107210 [WP_008787421.1].

peptidoglycan biosynthesis I (meso-diaminopimelate containing)
- undecaprenyldiphospho-N-acetylmuramoyl-L-alanyl-gamma-D-glutamyl-meso-2,6-diaminopimeloyl-D-alanyl-D-alanine + UDP-N-acetyl-alpha-D-glucosamine ⇌ ditrans,octacis-undecaprenyldiphospho-[(N-acetyl-beta-D-glucosaminyl)-(1,4)-]-N-acetyl-alpha-D-muramoyl-L-alanyl-gamma-D-glutamyl-meso-2,6-diaminopimeloyl-D-alanyl-D-alanine + H+ + UDP in the system. N-acetylglucosaminyl transferase (EC 2.4.1.227), encoded by murG [WP_008790424.1].

CMP-N-acetylneuraminate biosynthesis II (bacteria)
- N-Acetyl-D-mannosamine + phosphoenolpyruvate + H2O → N-acetyl-beta-neuraminate + phosphate in the system. N-acetylneuraminate synthase (EC 2.5.1.56), encoded by WP_117769212.1.

peptidoglycan maturation (meso-diaminopimelate containing)
- CPD-17927 + H2O → CPD-17926 + D-alanine in the system. D-alanyl-D-alanine carboxypeptidase;peptidoglycan DD-carboxypeptidase (EC 3.4.16.4), encoded by HMPREF0273_RS0115535 [WP_008788316.1].

S-methyl-5'-thioadenosine degradation I
- S-methyl-5'-thioadenosine + H2O → adenine + 5-(methylsulfanyl)-alpha-D-ribose in the system. 5'-methylthioadenosine nucleosidase;MTA nucleosidase (EC 3.2.2.16), encoded by HMPREF0273_RS0101160 [WP_008789664.1] or HMPREF0273_RS0103320 [WP_008790551.1].

S-methyl-5'-thioadenosine degradation IV
- S-methyl-5'-thioadenosine + H2O → adenine + 5-(methylsulfanyl)-alpha-D-ribose in the system. 5'-methylthioadenosine nucleosidase;MTA nucleosidase (EC 3.2.2.16), encoded by HMPREF0273_RS0101160 [WP_008789664.1] or HMPREF0273_RS0103320 [WP_008790551.1].

formaldehyde oxidation VII (THF pathway)
- (-)CH2H4folate + NADP+ ⇌ 5-10-METHENYL-THF-GLU-N + NADPH in the system. NADP-dependent methylene tetrahydrofolate dehydrogenase;NADP+-dependent methylenetetrahydrofolate dehydrogenase;NADP-dependent methylenetetrahydrofolate dehydrogenase;5,10-methylenetetrahydrofolate:NADP+ oxidoreductase (EC 1.5.1.5), encoded by folD [WP_008790685.1].
- 5-10-METHENYL-THF-GLU-N + H2O ⇌ FORMYL-THF-GLU-N + H+ in the system. methenyl tetrahydrofolate cyclohydrolase;methenyltetrahydrofolate cyclohydrolase;5,10-methenyltetrahydrofolate 5-hydrolase (decyclizing);5,10-methenyl-tetrahydropteroyl-[gamma-Glu] 5-hydrolase (decyclizing) (EC 3.5.4.9), encoded by folD [WP_008790685.1].

L-histidine degradation III
- 5-10-METHENYL-THF-GLU-N + H2O ⇌ FORMYL-THF-GLU-N + H+ in the system. methenyl tetrahydrofolate cyclohydrolase;methenyltetrahydrofolate cyclohydrolase;5,10-methenyltetrahydrofolate 5-hydrolase (decyclizing);5,10-methenyl-tetrahydropteroyl-[gamma-Glu] 5-hydrolase (decyclizing) (EC 3.5.4.9), encoded by folD [WP_008790685.1].

3-hydroxy-L-homotyrosine biosynthesis
- acetyl-CoA + 3-(4-hydroxyphenyl)pyruvate + H2O → CoA + 2-(4-hydroxybenzyl)-malate + H+ in the system. 2-(4-hydroxybenzyl)-malate synthase, encoded by leuA [WP_008790084.1]. PMID 22998630.

hyaluronan degradation
- 3-(4-deoxy-beta-D-gluc-4-enuronosyl)-N-acetyl-D-glucosamine + H2O → 4-deoxy-L-threo-hex-4-enopyranuronate + N-Acetyl-D-glucosamine in the system. unsaturated hyaluronan disaccharide hydrolase (EC 3.2.1.179, 3.2.1.180), encoded by HMPREF0273_RS0108295 [WP_008787205.1]. PMID 16630576, 10441389, 15148314, 4730325.

L-lyxose degradation
- beta-L-lyxopyranose ⇌ L-xylulose in the system. L-lyxose isomerase, encoded by WP_117598692.1.

leukotriene biosynthesis
- leukotriene-D4 + H2O → leukotriene-E4 + glycine in the system. LTE4 dipeptidase;LTD4 dipeptidase 2 (EC 3.4.13.19), encoded by HMPREF0273_RS0104025 [WP_008790543.1].